universe_grampos (cdanielmachado/carveme): Alternate Carbon, Levulinate Metabolism
Organism: an organism or community that the file does not name
8 reactions.
The model file names no subsystems; reactions are grouped by the subsystem or pathway that their identifiers have in BiGG, VMH, KEGG or MetaCyc, so a group may be only a fragment of its pathway.

- 4 Hydroxypentanoate + ATP + CoA -> 4 Hydroxypentanoyl CoA + AMP + Diphosphate in the cytosol. 4 Hydroxypentanoate CoA ligase, no gene assigned.
- 4 Hydroxypentanoyl CoA + ATP -> 4 Phosphooxypentanoyl CoA + ADP + H+ in the cytosol. 4 Hydroxypentanoyl CoA kinase, no gene assigned.
- 4 Phosphooxypentanoyl CoA -> 3 Pentenoyl CoA + Phosphate in the cytosol. 4 (Phosphooxy pentanoyl CoA mutase, no gene assigned.
- 3 Pentenoyl CoA <-> 2 Pentenoyl CoA in the cytosol. 4 (Phosphooxy pentanoyl CoA mutase, no gene assigned.
- 2 Pentenoyl CoA + H2O -> 3-Hydroxypentoyl-CoA in the cytosol. 4 (Phosphooxy pentanoyl CoA mutase, no gene assigned.
- 4 Oxopentanoate + ATP + CoA -> 4 Oxopentanoyl CoA + AMP + Diphosphate in the cytosol. Levulinate CoA ligase, no gene assigned.
- 4 Oxopentanoyl CoA + H+ + NADH -> 4 Hydroxypentanoyl CoA + NAD+ in the cytosol. 4 Oxopentanoyl CoA 4 dehydrogenase (NAD), no gene assigned.
- 4 Oxopentanoyl CoA + H+ + NADPH -> 4 Hydroxypentanoyl CoA + NADP+ in the cytosol. 4 Oxopentanoyl CoA 4 dehydrogenase (NADP), no gene assigned.